One subsystem of Mus musculus (SchroederLabWSU/ecMMU1868-TPS), a genome-scale metabolic model of Mus musculus: 11 reactions and 4 genes.

- H2O + Pyridoxamine 5-Phosphate → Orthophosphate + Pyridoxamine in the cytoplasm. Hypothetical enyme (EC 3.1.3.74), encoded by Pdxp.
- ATP + Pyridoxamine → ADP + H+ + Pyridoxamine 5-Phosphate in the cytoplasm. Pyridoxamine kinase (EC 2.7.1.35), encoded by Pdxk.
- H2O + Oxygen + Pyridoxamine 5-Phosphate → Hydrogen Peroxide + Ammonium + Pyridoxal 5-Phosphate in the cytoplasm. Pyridoxamine 5'-phosphate oxidase (EC 1.4.3.5), encoded by Pnpo.
- H2O + Pyridoxal 5-Phosphate → Orthophosphate + Pyridoxal in the cytoplasm. Pyridoxal 5-phosphate phosphatase (EC 3.1.3.74), encoded by Pdxp.
- H2O + Oxygen + Pyridoxal → 4-Pyridoxate + Hydrogen Peroxide in the cytoplasm. Pyridoxal dehydrogenase (EC 1.2.3.8), encoded by Aox1.
- ATP + Pyridoxal → ADP + H+ + Pyridoxal 5-Phosphate in the cytoplasm. Pyridoxal kinase (EC 2.7.1.35), encoded by Pdxk.
- H2O + Oxygen + Pyridoxamine → Hydrogen Peroxide + Ammonium + Pyridoxal in the cytoplasm. Pyridoxamine:oxygen oxidoreductase (deaminating) (EC 1.4.3.5), encoded by Pnpo.
- Oxygen + Pyridoxine 5-Phosphate → Hydrogen Peroxide + Pyridoxal 5-Phosphate in the cytoplasm. Pyridoxine 5'-phosphate oxidase (EC 1.4.3.5), encoded by Pnpo.
- H2O + Pyridoxine 5-Phosphate → Orthophosphate + Pyridoxine in the cytoplasm. Pyridoxine 5-phosphate phosphatase (EC 3.1.3.74), encoded by Pdxp.
- ATP + Pyridoxine → ADP + H+ + Pyridoxine 5-Phosphate in the cytoplasm. Pyridoxine kinase (EC 2.7.1.35), encoded by Pdxk.
- Oxygen + Pyridoxine → Hydrogen Peroxide + Pyridoxal in the cytoplasm. Pyridoxine oxidase (EC 1.1.3.12, 1.4.3.5), encoded by Pnpo.

Genes: Pdxp, Pnpo, Pdxk, Aox1

Subsystem: Vitamin B6 metabolism